Fatty Acid Degradation in an organism or community that the file does not name
Subsystem of C_saccharolyticum (behzadk/ParaGEM), a genome-scale metabolic model of an organism or community that the file does not name. It holds 3 reactions and 3 genes.
The model file names no subsystems; reactions are grouped by the subsystem or pathway that their identifiers have in BiGG, VMH, KEGG or MetaCyc, so a group may be only a fragment of its pathway.

- Crotonoyl-CoA + H+ + Nicotinamide adenine dinucleotide - reduced → Butanoyl-CoA + Nicotinamide adenine dinucleotide in the cytosol. Acyl-CoA dehydrogenase (butanoyl-CoA) (EC 1.3.99.2), encoded by ADL05538_1 or ADL06444_1.
- H+ + Trans-Hex-2-enoyl-CoA + Nicotinamide adenine dinucleotide - reduced → Hexanoyl-CoA (n-C6:0CoA) + Nicotinamide adenine dinucleotide in the cytosol. Acyl-CoA dehydrogenase (hexanoyl-CoA) (EC 1.3.1.44), encoded by ADL06444_1.
- ATP + Coenzyme A + Tetradecanoate (n-C14:0) → AMP + Diphosphate + Tetradecanoyl-CoA (n-C14:0CoA) in the cytosol. Fatty acid  CoA ligase  tetradecanoate, encoded by ADL05539_1.

Genes: ADL05538_1, ADL06444_1, ADL05539_1